alpha-Linolenic acid metabolism in Dorea longicatena 2 (metagenomic species pangenome msp_0530)
Subsystem of Gut microbiome atlas model msp_0530, a genome-scale metabolic model of Dorea longicatena 2 (metagenomic species pangenome msp_0530). It holds 3 reactions.
The model file names no subsystems; reactions are grouped by the subsystem or pathway that their identifiers have in BiGG, VMH, KEGG or MetaCyc, so a group may be only a fragment of its pathway.

reaction | equation | compartment | EC | gene rule | PMID
rxn07681 | CoA + 3-Oxo-OPC8-CoA -> Acetyl-CoA + OPC6-CoA | cytosol | 2.3.1.16 | - | -
rxn07685 | CoA + 3-Oxo-OPC6-CoA -> Acetyl-CoA + OPC4-CoA | cytosol | 2.3.1.16 | - | -
rxn07689 | CoA + 3-Oxo-OPC4-CoA -> Acetyl-CoA + (+)-7-Isojasmonic acid CoA | cytosol | 2.3.1.16 | - | -